filtered-Reactions.tbl (DriesClose/Validation-PaRMMoSaHN): diacylglycerol biosynthesis (PUFA enrichment in oilseed)
Organism: an organism or community that the file does not name
4 reactions and 1 gene.

reaction | equation | compartment | EC | gene rule | PMID
CDP-choline:1,2-diacyl-sn-glycerol cholinephosphotransferase | CDPcholine + 1,2-Diacyl-sn-glycerol → H+ + CMP + Lecithin | cytosol | 2.7.8.2, 2.7.8.16 | MAHDIM_10180 | -
CDP-choline:1-alkyl-2-acetylglycerol cholinephosphotransferase | CDPcholine + 1-Alkyl-2-acetyl-sn-glycerol ⇌ H+ + CMP + 2-Acetyl-1-alkyl-sn-glycero-3-phosphocholine | cytosol | 2.7.8.2, 2.7.8.16 | MAHDIM_10180 | -
CMP-N-trimethyl-2-aminoethylphosphonate:1,2-diacylglycerol cholinephosphotransferase | 1,2-Diacyl-sn-glycerol + CMP-2-trimethylaminoethylphosphonate ⇌ H+ + CMP + Diacylglyceryl-2-trimethylaminoethylphosphonate | cytosol | 2.7.8.2, 2.7.8.16 | MAHDIM_10180 | -
rxn07266 | CDPcholine + 1-Alkyl-2-acylglycerol ⇌ H+ + CMP + 1-Radyl-2-acyl-sn-glycero-3-phosphocholine | cytosol | 2.7.8.2, 2.7.8.16 | MAHDIM_10180 | -